One subsystem of Lactobacillus plantarum strain RI-512 (Tjmoutinho/Lactobacillus), a genome-scale metabolic model of Lactiplantibacillus plantarum: 110 reactions and 115 genes.
The model file names no subsystems; reactions are grouped by the subsystem or pathway that their identifiers have in BiGG, VMH, KEGG or MetaCyc, so a group may be only a fragment of its pathway.

1. hydrogenase (ubiquinone-8: 2 protons), EC 1.18.99.1
   2 H+ [cytosol] + H2 [cytosol] + Ubiquinone-8 [cytosol] → 2 H+ [extracellular] + Ubiquinol-8 [cytosol]
   Genes: 1590_._375_._peg_._2727

2. L-methionine R-oxide transport via ABC system
   H2O [cytosol] + ATP [cytosol] + L-methionine R-oxide [extracellular] → ADP [cytosol] + Phosphate [cytosol] + H+ [cytosol] + L-methionine R-oxide [cytosol]
   Genes: (1590_._375_._peg_._1757 or 1590_._375_._peg_._197 or 1590_._375_._peg_._860) and (1590_._375_._peg_._1759 or 1590_._375_._peg_._198 or 1590_._375_._peg_._859)

3. Lead (Pb+2) ABC transporter
   H2O [cytosol] + ATP [cytosol] + Pb [cytosol] → ADP [cytosol] + Phosphate [cytosol] + H+ [cytosol] + Pb [extracellular]
   Genes: 1590_._375_._peg_._1532 or 1590_._375_._peg_._1955 or 1590_._375_._peg_._3344 or 1590_._375_._peg_._725

4. glycine transport in/out via proton symport, EC 2.A.3.1.-
   Glycine [extracellular] + H+ [extracellular] ⇌ Glycine [cytosol] + H+ [cytosol]
   Genes: 1590_._375_._peg_._1867 or 1590_._375_._peg_._3334 or 1590_._375_._peg_._803

5. oligopeptide-transporting ATPase, EC 3.6.3.23, 3.A.1.5.-
   H2O [cytosol] + ATP [cytosol] + L-alanylglycine [extracellular] → ADP [cytosol] + Phosphate [cytosol] + H+ [cytosol] + L-alanylglycine [cytosol]
   Genes: 1590_._375_._peg_._3197 or 1590_._375_._peg_._3195 or 1590_._375_._peg_._3196 or (1590_._375_._peg_._1359 or 1590_._375_._peg_._2641 or 1590_._375_._peg_._2642 or 1590_._375_._peg_._2997 or 1590_._375_._peg_._3048 or 1590_._375_._peg_._3193 or 1590_._375_._peg_._3275)

6. Dipeptide transport via ABC system (ala-thr), EC 3.A.1.5.-
   H2O [cytosol] + ATP [cytosol] + ala-L-Thr-L [extracellular] → ADP [cytosol] + Phosphate [cytosol] + H+ [cytosol] + ala-L-Thr-L [cytosol]
   Genes: 1590_._375_._peg_._3197 or 1590_._375_._peg_._3195 or 1590_._375_._peg_._3196 or (1590_._375_._peg_._1359 or 1590_._375_._peg_._2641 or 1590_._375_._peg_._2642 or 1590_._375_._peg_._2997 or 1590_._375_._peg_._3048 or 1590_._375_._peg_._3193 or 1590_._375_._peg_._3275)

7. Dipeptide transport via ABC system (ala-glu), EC 3.A.1.5.-
   H2O [cytosol] + ATP [cytosol] + ala-L-glu-L [extracellular] → ADP [cytosol] + Phosphate [cytosol] + H+ [cytosol] + ala-L-glu-L [cytosol]
   Genes: 1590_._375_._peg_._3197 or 1590_._375_._peg_._3195 or 1590_._375_._peg_._3196 or (1590_._375_._peg_._1359 or 1590_._375_._peg_._2641 or 1590_._375_._peg_._2642 or 1590_._375_._peg_._2997 or 1590_._375_._peg_._3048 or 1590_._375_._peg_._3193 or 1590_._375_._peg_._3275)

8. salicin transport via PEP:Pyr PTS
   Phosphoenolpyruvate [cytosol] + Salicin [extracellular] ⇌ Pyruvate [cytosol] + Salicin-6P [cytosol]
   Genes: (1590_._375_._peg_._1614 or 1590_._375_._peg_._1852 or 1590_._375_._peg_._1856) and (1590_._375_._peg_._1614 or 1590_._375_._peg_._1852 or 1590_._375_._peg_._1856 or 1590_._375_._peg_._2541) and (1590_._375_._peg_._1614 or 1590_._375_._peg_._1852 or 1590_._375_._peg_._1856 or 1590_._375_._peg_._2541) and 1590_._375_._peg_._3203

9. D-glucosamine transport via PEP:Pyr PTS
   Phosphoenolpyruvate [cytosol] + GLUM [extracellular] ⇌ Pyruvate [cytosol] + D-Glucosamine phosphate [cytosol]
   Genes: 1590_._375_._peg_._3203

10. D-fructose transport via PEP:Pyr PTS
   Phosphoenolpyruvate [cytosol] + D-Fructose [extracellular] ⇌ Pyruvate [cytosol] + D-fructose-1-phosphate [cytosol]
   Genes: 1590_._375_._peg_._3203 and 1590_._375_._peg_._3238 and 1590_._375_._peg_._3238 and 1590_._375_._peg_._3238

11. mannitol transport via PEP:Pyr PTS
   Phosphoenolpyruvate [cytosol] + D-Mannitol [extracellular] ⇌ Pyruvate [cytosol] + D-mannitol-1-phosphate [cytosol]
   Genes: 1590_._375_._peg_._2667 and 1590_._375_._peg_._2667 and 1590_._375_._peg_._2669 and 1590_._375_._peg_._3203

12. maltose transport via PEP:Pyr PTS
   Phosphoenolpyruvate [cytosol] + Maltose [extracellular] ⇌ Pyruvate [cytosol] + maltose-6-phosphate [cytosol]
   Genes: 1590_._375_._peg_._3203

13. sucrose transport via PEP:Pyr PTS
   Phosphoenolpyruvate [cytosol] + Sucrose [extracellular] ⇌ Pyruvate [cytosol] + 6-Phosphosucrose [cytosol]
   Genes: (1590_._375_._peg_._1320 or 1590_._375_._peg_._2551) and (1590_._375_._peg_._1320 or 1590_._375_._peg_._2551) and 1590_._375_._peg_._3203

14. Galactitol transport via PEP:Pyr PTS
   Phosphoenolpyruvate [cytosol] + Dulcose [extracellular] ⇌ Pyruvate [cytosol] + Galactitol 1-phosphate [cytosol]
   Genes: 1590_._375_._peg_._1832 and 1590_._375_._peg_._1833 and 1590_._375_._peg_._3203

15. N-Acetyl-D-glucosamine transport via PEP:Pyr PTS
   Phosphoenolpyruvate [cytosol] + N-Acetyl-D-glucosamine [extracellular] ⇌ Pyruvate [cytosol] + N-Acetyl-D-glucosamine 6-phosphate [cytosol]
   Genes: (1590_._375_._peg_._2234 or 1590_._375_._peg_._638) and (1590_._375_._peg_._2234 or 1590_._375_._peg_._638) and 1590_._375_._peg_._3203

16. arbutin transport via PEP:Pyr PTS
   Phosphoenolpyruvate [cytosol] + Ursin [extracellular] ⇌ Pyruvate [cytosol] + Arbutin-6P [cytosol]
   Genes: (1590_._375_._peg_._1614 or 1590_._375_._peg_._1852 or 1590_._375_._peg_._1856) and (1590_._375_._peg_._1614 or 1590_._375_._peg_._1852 or 1590_._375_._peg_._1856 or 1590_._375_._peg_._2541) and (1590_._375_._peg_._1614 or 1590_._375_._peg_._1852 or 1590_._375_._peg_._1856 or 1590_._375_._peg_._2541) and 1590_._375_._peg_._3203

17. D-sorbitol transport via PEP:Pyr PTS
   Phosphoenolpyruvate [cytosol] + Sorbitol [extracellular] ⇌ Pyruvate [cytosol] + Sorbitol 6-phosphate [cytosol]
   Genes: 1590_._375_._peg_._3203

18. D-mannose transport via PEP:Pyr PTS
   Phosphoenolpyruvate [cytosol] + D-Mannose [extracellular] ⇌ Pyruvate [cytosol] + D-mannose-6-phosphate [cytosol]
   Genes: 1590_._375_._peg_._2322 or ((1590_._375_._peg_._2320 or 1590_._375_._peg_._2325 or 1590_._375_._peg_._2326) and (1590_._375_._peg_._2320 or 1590_._375_._peg_._2325 or 1590_._375_._peg_._2326) and 1590_._375_._peg_._2321 and 1590_._375_._peg_._3203)

19. D-glucose transport via PEP:Pyr PTS
   D-Glucose [extracellular] + Phosphoenolpyruvate [cytosol] ⇌ Pyruvate [cytosol] + D-glucose-6-phosphate [cytosol]
   Genes: 1590_._375_._peg_._3203

20. trehalose transport via PEP:Pyr PTS
   Phosphoenolpyruvate [cytosol] + TRHL [extracellular] ⇌ Pyruvate [cytosol] + Trehalose 6-phosphate [cytosol]
   Genes: (1590_._375_._peg_._2464 or 1590_._375_._peg_._2465 or 1590_._375_._peg_._2527) and (1590_._375_._peg_._2464 or 1590_._375_._peg_._2465 or 1590_._375_._peg_._2527) and 1590_._375_._peg_._3203

21. cellobiose transport via PEP:Pyr PTS
   Phosphoenolpyruvate [cytosol] + CELB [extracellular] ⇌ Pyruvate [cytosol] + cellobiose 6-phoshate [cytosol]
   Genes: ((1590_._375_._peg_._1240 or 1590_._375_._peg_._1250 or 1590_._375_._peg_._1729 or 1590_._375_._peg_._2367 or 1590_._375_._peg_._2370 or 1590_._375_._peg_._2448 or 1590_._375_._peg_._2567 or 1590_._375_._peg_._3118) and 1590_._375_._peg_._464) or (1590_._375_._peg_._3119 or 1590_._375_._peg_._465)

22. Cadmium-translocating P-type ATPase, EC 3.6.3.3, 3.6.3.46, 3.A.3.-.-
   H2O [cytosol] + ATP [cytosol] + Cd2+ [cytosol] → ADP [cytosol] + Phosphate [cytosol] + H+ [cytosol] + Cd2+ [extracellular]
   Genes: 1590_._375_._peg_._1532 or 1590_._375_._peg_._1955 or 1590_._375_._peg_._3344 or 1590_._375_._peg_._725

23. ATP phosphohydrolase (glycerol-3-phosphate-importing), EC 3.6.3.20, 7.6.2.j
   H2O [cytosol] + ATP [cytosol] + Glycerol-3-phosphate [extracellular] → ADP [cytosol] + Phosphate [cytosol] + H+ [cytosol] + Glycerol-3-phosphate [cytosol]
   Genes: 1590_._375_._peg_._418 or 1590_._375_._peg_._417

24. H2Ot5
   H2O [cytosol] → H2O [extracellular]

25. Na+/glutamate symport
   L-Glutamate [extracellular] + Na+ [extracellular] ⇌ L-Glutamate [cytosol] + Na+ [cytosol]
   Genes: 1590_._375_._peg_._2746

26. L-arabinose transport via proton symport
   H+ [extracellular] + L-Arabinose [extracellular] ⇌ H+ [cytosol] + L-Arabinose [cytosol]
   Genes: 1590_._375_._peg_._1823

27. oligopeptide-transporting ATPase, EC 3.6.3.23, 3.A.1.5.-
   H2O [cytosol] + ATP [cytosol] + Cys-Gly [extracellular] → ADP [cytosol] + Phosphate [cytosol] + H+ [cytosol] + Cys-Gly [cytosol]
   Genes: 1590_._375_._peg_._3197 or 1590_._375_._peg_._3195 or 1590_._375_._peg_._3196 or (1590_._375_._peg_._1359 or 1590_._375_._peg_._2641 or 1590_._375_._peg_._2642 or 1590_._375_._peg_._2997 or 1590_._375_._peg_._3048 or 1590_._375_._peg_._3193 or 1590_._375_._peg_._3275)

28. D-gluconate transport via proton symport, reversible
   H+ [extracellular] + GLCN [extracellular] ⇌ H+ [cytosol] + GLCN [cytosol]
   Genes: 1590_._375_._peg_._3182

29. Ammonia transport via diffusion
   NH3 [extracellular] ⇌ NH3 [cytosol]
   Genes: 1590_._375_._peg_._1747

30. nickel transport via ABC system, EC 3.6.3.24, 7.2.2.i
   H2O [cytosol] + ATP [cytosol] + Ni2+ [extracellular] → ADP [cytosol] + Phosphate [cytosol] + H+ [cytosol] + Ni2+ [cytosol]
   Genes: 1590_._375_._peg_._485

31. iron (II) transport via ABC system
   H2O [cytosol] + ATP [cytosol] + Fe2+ [extracellular] → ADP [cytosol] + Phosphate [cytosol] + H+ [cytosol] + Fe2+ [cytosol]
   Genes: 1590_._375_._peg_._3264

32. oligopeptide-transporting ATPase, EC 3.6.3.23, 3.A.1.5.-
   H2O [cytosol] + ATP [cytosol] + Gly-Met [extracellular] → ADP [cytosol] + Phosphate [cytosol] + H+ [cytosol] + Gly-Met [cytosol]
   Genes: 1590_._375_._peg_._3197 or 1590_._375_._peg_._3195 or 1590_._375_._peg_._3196 or (1590_._375_._peg_._1359 or 1590_._375_._peg_._2641 or 1590_._375_._peg_._2642 or 1590_._375_._peg_._2997 or 1590_._375_._peg_._3048 or 1590_._375_._peg_._3193 or 1590_._375_._peg_._3275)

33. phosphate-transporting ATPase, EC 3.6.3.27, 3.A.1.7.-, 7.3.2.1
   H2O [cytosol] + ATP [cytosol] + Phosphate [extracellular] ⇌ ADP [cytosol] + 2 Phosphate [cytosol] + H+ [cytosol]
   Genes: (1590_._375_._peg_._1640 or 1590_._375_._peg_._2911) and (1590_._375_._peg_._1643 or 1590_._375_._peg_._1644) and 1590_._375_._peg_._1641 and 1590_._375_._peg_._1642

34. nonpolar-amino-acid-transporting ATPase, EC 3.6.3.22
   H2O [cytosol] + ATP [cytosol] + L-Methionine [extracellular] → ADP [cytosol] + Phosphate [cytosol] + L-Methionine [cytosol] + H+ [cytosol]
   Genes: (1590_._375_._peg_._1757 or 1590_._375_._peg_._197 or 1590_._375_._peg_._860) and (1590_._375_._peg_._1759 or 1590_._375_._peg_._198 or 1590_._375_._peg_._859)

35. cytochrome oxidase bo3 (ubiquinol-8: 2.5 protons)
   0.5 O2 [cytosol] + 2.5 H+ [cytosol] + Ubiquinol-8 [cytosol] → H2O [cytosol] + 2.5 H+ [extracellular] + Ubiquinone-8 [cytosol]
   Genes: 1590_._375_._peg_._2727 and 1590_._375_._peg_._2728

36. Choline ABC transport
   H2O [cytosol] + ATP [cytosol] + Choline sulfate [extracellular] → ADP [cytosol] + Phosphate [cytosol] + H+ [cytosol] + Choline sulfate [cytosol]
   Genes: 1590_._375_._peg_._2075

37. zinc transport via ABC system, EC 3.A.1.15.-, 7.2.2.s
   H2O [cytosol] + ATP [cytosol] + Zn2+ [extracellular] → ADP [cytosol] + Phosphate [cytosol] + Zn2+ [cytosol] + H+ [cytosol]
   Genes: 1590_._375_._peg_._2393

38. choline transport via ABC system
   H2O [cytosol] + ATP [cytosol] + Choline [extracellular] → ADP [cytosol] + Phosphate [cytosol] + H+ [cytosol] + Choline [cytosol]
   Genes: 1590_._375_._peg_._2075

39. oligopeptide-transporting ATPase, EC 3.6.3.23, 3.A.1.5.-
   H2O [cytosol] + ATP [cytosol] + ala-L-asp-L [extracellular] → ADP [cytosol] + Phosphate [cytosol] + H+ [cytosol] + ala-L-asp-L [cytosol]
   Genes: 1590_._375_._peg_._3197 or 1590_._375_._peg_._3195 or 1590_._375_._peg_._3196 or (1590_._375_._peg_._1359 or 1590_._375_._peg_._2641 or 1590_._375_._peg_._2642 or 1590_._375_._peg_._2997 or 1590_._375_._peg_._3048 or 1590_._375_._peg_._3193 or 1590_._375_._peg_._3275)

40. Gly-Phe ABC transporters, EC 3.A.1.5.-
   H2O [cytosol] + ATP [cytosol] + Gly-Phe [extracellular] → ADP [cytosol] + Phosphate [cytosol] + H+ [cytosol] + Gly-Phe [cytosol]
   Genes: 1590_._375_._peg_._3197 or 1590_._375_._peg_._3195 or 1590_._375_._peg_._3196 or (1590_._375_._peg_._1359 or 1590_._375_._peg_._2641 or 1590_._375_._peg_._2642 or 1590_._375_._peg_._2997 or 1590_._375_._peg_._3048 or 1590_._375_._peg_._3193 or 1590_._375_._peg_._3275)

41. D-serine transport via proton symport, EC 2.A.3.1.-
   H+ [extracellular] + D-Serine [extracellular] ⇌ H+ [cytosol] + D-Serine [cytosol]
   Genes: 1590_._375_._peg_._1867 or 1590_._375_._peg_._3334 or 1590_._375_._peg_._803

42. SERt2, EC 2.A.42.-.-
   L-Serine [extracellular] + H+ [extracellular] ⇌ L-Serine [cytosol] + H+ [cytosol]
   Genes: (1590_._375_._peg_._1867 or 1590_._375_._peg_._3334 or 1590_._375_._peg_._803) or 1590_._375_._peg_._2413

43. D-xylose transport in via proton symport
   H+ [extracellular] + Xylose [extracellular] ⇌ H+ [cytosol] + Xylose [cytosol]
   Genes: 1590_._375_._peg_._1823 or (1590_._375_._peg_._1768 or 1590_._375_._peg_._2586)

44. ferrichrome transport via ABC system
   H2O [cytosol] + ATP [cytosol] + Ferrichrome [extracellular] → ADP [cytosol] + Phosphate [cytosol] + H+ [cytosol] + Ferrichrome [cytosol]
   Genes: 1590_._375_._peg_._15

45. D-methionine transport via ABC system, EC 7.4.2.j
   H2O [cytosol] + ATP [cytosol] + D-Methionine [extracellular] → ADP [cytosol] + Phosphate [cytosol] + H+ [cytosol] + D-Methionine [cytosol]
   Genes: (1590_._375_._peg_._1757 or 1590_._375_._peg_._197 or 1590_._375_._peg_._860) and (1590_._375_._peg_._1759 or 1590_._375_._peg_._198 or 1590_._375_._peg_._859)

46. Butyro-betaine ABC transport
   H2O [cytosol] + ATP [cytosol] + Butyro-betaine [extracellular] → ADP [cytosol] + Phosphate [cytosol] + H+ [cytosol] + Butyro-betaine [cytosol]
   Genes: 1590_._375_._peg_._1632 and 1590_._375_._peg_._1633 and 1590_._375_._peg_._1633

47. Gly-Cys ABC transporters, EC 3.A.1.5.-
   H2O [cytosol] + ATP [cytosol] + Gly-Cys [extracellular] → ADP [cytosol] + Phosphate [cytosol] + H+ [cytosol] + Gly-Cys [cytosol]
   Genes: 1590_._375_._peg_._3197 or 1590_._375_._peg_._3195 or 1590_._375_._peg_._3196 or (1590_._375_._peg_._1359 or 1590_._375_._peg_._2641 or 1590_._375_._peg_._2642 or 1590_._375_._peg_._2997 or 1590_._375_._peg_._3048 or 1590_._375_._peg_._3193 or 1590_._375_._peg_._3275)

48. Xanthine ion-coupled transport, EC 2.A.40.-.-
   H+ [extracellular] + XAN [extracellular] ⇌ H+ [cytosol] + XAN [cytosol]
   Genes: 1590_._375_._peg_._2210

49. oligopeptide-transporting ATPase, EC 3.6.3.23, 3.A.1.5.-
   H2O [cytosol] + ATP [cytosol] + Gly-Gln [extracellular] → ADP [cytosol] + Phosphate [cytosol] + H+ [cytosol] + Gly-Gln [cytosol]
   Genes: 1590_._375_._peg_._3197 or 1590_._375_._peg_._3195 or 1590_._375_._peg_._3196 or (1590_._375_._peg_._1359 or 1590_._375_._peg_._2641 or 1590_._375_._peg_._2642 or 1590_._375_._peg_._2997 or 1590_._375_._peg_._3048 or 1590_._375_._peg_._3193 or 1590_._375_._peg_._3275)

50. allantoin transport in via proton symport
   H+ [extracellular] + Allantoin [extracellular] ⇌ H+ [cytosol] + Allantoin [cytosol]
   Genes: 1590_._375_._peg_._1523

51. riboflavin transport in via proton symport
   H+ [extracellular] + Riboflavin [extracellular] ⇌ H+ [cytosol] + Riboflavin [cytosol]
   Genes: 1590_._375_._peg_._204

52. D-alanine transport via proton symport, EC 2.A.3.1.-
   H+ [extracellular] + D-Alanine [extracellular] ⇌ H+ [cytosol] + D-Alanine [cytosol]
   Genes: (1590_._375_._peg_._1867 or 1590_._375_._peg_._3334 or 1590_._375_._peg_._803) or (1590_._375_._peg_._1867 or 1590_._375_._peg_._3334 or 1590_._375_._peg_._803)

53. D-galactose transport in via proton symport
   H+ [extracellular] + Galactose [extracellular] ⇌ H+ [cytosol] + Galactose [cytosol]
   Genes: 1590_._375_._peg_._1823

54. cytosine transport in via proton symport
   H+ [extracellular] + Cytosine [extracellular] ⇌ H+ [cytosol] + Cytosine [cytosol]
   Genes: 1590_._375_._peg_._1523

55. Na+/malate symporter
   L-Malate [extracellular] + Na+ [extracellular] ⇌ L-Malate [cytosol] + Na+ [cytosol]
   Genes: 1590_._375_._peg_._1187 or 1590_._375_._peg_._2967

56. a-ketoglutarate/malate translocator, extracellular
   2-Oxoglutarate [cytosol] + L-Malate [extracellular] ⇌ 2-Oxoglutarate [extracellular] + L-Malate [cytosol]
   Genes: 1590_._375_._peg_._1175

57. Transport of a-ketoglutarate, extracellular, EC 2.A.1.6.-
   2-Oxoglutarate [extracellular] + H+ [extracellular] ⇌ 2-Oxoglutarate [cytosol] + H+ [cytosol]
   Genes: 1590_._375_._peg_._1187 or 1590_._375_._peg_._2967

58. Maltose permease MAL31, EC 2.A.56.-.-
   H+ [extracellular] + L-Malate [extracellular] ⇌ H+ [cytosol] + L-Malate [cytosol]
   Genes: 1590_._375_._peg_._1187 or 1590_._375_._peg_._2967

59. Thiamine transporter
   H+ [extracellular] + Thiamin [extracellular] ⇌ H+ [cytosol] + Thiamin [cytosol]
   Genes: 1590_._375_._peg_._1523

60. L-lactate reversible transport via proton symport
   H+ [extracellular] + L-Lactate [extracellular] ⇌ H+ [cytosol] + L-Lactate [cytosol]
   Genes: 1590_._375_._peg_._800

61. L-lysine reversible transport via proton symport
   L-Lysine [extracellular] + H+ [extracellular] ⇌ L-Lysine [cytosol] + H+ [cytosol]
   Genes: 1590_._375_._peg_._1110

62. Glycine betaine transport via ABC system, EC 3.A.1.12.-
   H2O [cytosol] + ATP [cytosol] + BET [extracellular] → ADP [cytosol] + Phosphate [cytosol] + H+ [cytosol] + BET [cytosol]
   Genes: (1590_._375_._peg_._1632 and 1590_._375_._peg_._1633 and 1590_._375_._peg_._1633) or 1590_._375_._peg_._1632

63. Gly-Try ABC transporters, EC 3.A.1.5.-
   H2O [cytosol] + ATP [cytosol] + Gly-Tyr [extracellular] → ADP [cytosol] + Phosphate [cytosol] + H+ [cytosol] + Gly-Tyr [cytosol]
   Genes: 1590_._375_._peg_._3197 or 1590_._375_._peg_._3195 or 1590_._375_._peg_._3196 or (1590_._375_._peg_._1359 or 1590_._375_._peg_._2641 or 1590_._375_._peg_._2642 or 1590_._375_._peg_._2997 or 1590_._375_._peg_._3048 or 1590_._375_._peg_._3193 or 1590_._375_._peg_._3275)

64. ATP phosphohydrolase (ferric-ion-transporting), EC 3.6.3.30, 7.2.2.e
   H2O [cytosol] + ATP [cytosol] + fe3 [extracellular] → ADP [cytosol] + Phosphate [cytosol] + H+ [cytosol] + fe3 [cytosol]

65. Proton sodium antiport
   H+ [cytosol] + Na+ [extracellular] ⇌ H+ [extracellular] + Na+ [cytosol]
   Genes: (1590_._375_._peg_._1402 or 1590_._375_._peg_._2739) or (1590_._375_._peg_._1330 or 1590_._375_._peg_._137 or 1590_._375_._peg_._3073 or 1590_._375_._peg_._664) or (1590_._375_._peg_._1330 or 1590_._375_._peg_._137 or 1590_._375_._peg_._3073 or 1590_._375_._peg_._664)

66. Nitrate reductase (Menaquinol-8)
   2 H+ [cytosol] + Nitrate [cytosol] + Menaquinol 8 [cytosol] ⇌ H2O [cytosol] + 2 H+ [extracellular] + Nitrite [cytosol] + Menaquinone 8 [cytosol]
   Genes: 1590_._375_._peg_._1470 and 1590_._375_._peg_._1471 and 1590_._375_._peg_._1472 and 1590_._375_._peg_._1473

67. manganese transport in via proton symport, EC 2.A.55.-.-
   Mn2+ [extracellular] + H+ [extracellular] → Mn2+ [cytosol] + H+ [cytosol]
   Genes: 1590_._375_._peg_._2256 or 1590_._375_._peg_._2458 or 1590_._375_._peg_._3290 or 1590_._375_._peg_._35

68. cobalt transport in/out via permease (no H+)
   Co2+ [cytosol] ⇌ Co2+ [extracellular]
   Genes: 1590_._375_._peg_._2836

69. Nitrate reductase (Ubiquinol-8), EC 1.7.99.4
   2 H+ [cytosol] + Nitrate [cytosol] + Ubiquinol-8 [cytosol] → H2O [cytosol] + 2 H+ [extracellular] + Nitrite [cytosol] + Ubiquinone-8 [cytosol]
   Genes: 1590_._375_._peg_._1470 and 1590_._375_._peg_._1471 and 1590_._375_._peg_._1472 and 1590_._375_._peg_._1473

70. arsenobetaine transport in via ABC system
   H2O [cytosol] + ATP [cytosol] + ARSENOBETAINE [extracellular] → ADP [cytosol] + Phosphate [cytosol] + H+ [cytosol] + ARSENOBETAINE [cytosol]
   Genes: 1590_._375_._peg_._1632 and 1590_._375_._peg_._1633 and 1590_._375_._peg_._1633

71. L-methionine S-oxide transport via ABC system
   H2O [cytosol] + ATP [cytosol] + L-Methionine S-oxide [extracellular] → ADP [cytosol] + Phosphate [cytosol] + H+ [cytosol] + L-Methionine S-oxide [cytosol]
   Genes: (1590_._375_._peg_._1757 or 1590_._375_._peg_._197 or 1590_._375_._peg_._860) and (1590_._375_._peg_._1759 or 1590_._375_._peg_._198 or 1590_._375_._peg_._859)

72. Mercury (Hg+2) ABC transporter
   H2O [cytosol] + ATP [cytosol] + Hg2+ [cytosol] → ADP [cytosol] + Phosphate [cytosol] + H+ [cytosol] + Hg2+ [extracellular]
   Genes: 1590_._375_._peg_._1532 or 1590_._375_._peg_._1955 or 1590_._375_._peg_._3344 or 1590_._375_._peg_._725

73. oligopeptide-transporting ATPase, EC 3.6.3.23, 3.A.1.5.-
   H2O [cytosol] + ATP [cytosol] + Ala-Leu [extracellular] → ADP [cytosol] + Phosphate [cytosol] + H+ [cytosol] + Ala-Leu [cytosol]
   Genes: 1590_._375_._peg_._3197 or 1590_._375_._peg_._3195 or 1590_._375_._peg_._3196 or (1590_._375_._peg_._1359 or 1590_._375_._peg_._2641 or 1590_._375_._peg_._2642 or 1590_._375_._peg_._2997 or 1590_._375_._peg_._3048 or 1590_._375_._peg_._3193 or 1590_._375_._peg_._3275)

74. oligopeptide-transporting ATPase, EC 3.6.3.23
   H2O [cytosol] + ATP [cytosol] + gly-asp-L [extracellular] → ADP [cytosol] + Phosphate [cytosol] + H+ [cytosol] + gly-asp-L [cytosol]
   Genes: 1590_._375_._peg_._3197 or 1590_._375_._peg_._3195 or 1590_._375_._peg_._3196 or (1590_._375_._peg_._1359 or 1590_._375_._peg_._2641 or 1590_._375_._peg_._2642 or 1590_._375_._peg_._2997 or 1590_._375_._peg_._3048 or 1590_._375_._peg_._3193 or 1590_._375_._peg_._3275)

75. cytochrome oxidase bd (menaquinol-8: 2 protons)
   0.5 O2 [cytosol] + 2 H+ [cytosol] + Menaquinol 8 [cytosol] → H2O [cytosol] + 2 H+ [extracellular] + Menaquinone 8 [cytosol]
   Genes: 1590_._375_._peg_._2727 or 1590_._375_._peg_._2728

76. monosaccharide-transporting ATPase, EC 3.6.3.17
   H2O [cytosol] + ATP [cytosol] + D-Ribose [extracellular] → ADP [cytosol] + Phosphate [cytosol] + H+ [cytosol] + D-Ribose [cytosol]
   Genes: 1590_._375_._peg_._3024

77. Hypoxanthine ion-coupled transport
   H+ [extracellular] + HYXN [extracellular] ⇌ H+ [cytosol] + HYXN [cytosol]
   Genes: 1590_._375_._peg_._1583 or 1590_._375_._peg_._2209

78. Crotono-betaine ABC transport
   H2O [cytosol] + ATP [cytosol] + crotonobetaine [extracellular] → ADP [cytosol] + Phosphate [cytosol] + H+ [cytosol] + crotonobetaine [cytosol]
   Genes: 1590_._375_._peg_._1632 and 1590_._375_._peg_._1633 and 1590_._375_._peg_._1633

79. Dipeptide transport via ABC system (gly-pro-L), EC 3.A.1.5.-
   H2O [cytosol] + ATP [cytosol] + gly-pro-L [extracellular] → ADP [cytosol] + Phosphate [cytosol] + H+ [cytosol] + gly-pro-L [cytosol]
   Genes: 1590_._375_._peg_._3197 or 1590_._375_._peg_._3195 or 1590_._375_._peg_._3196 or (1590_._375_._peg_._1359 or 1590_._375_._peg_._2641 or 1590_._375_._peg_._2642 or 1590_._375_._peg_._2997 or 1590_._375_._peg_._3048 or 1590_._375_._peg_._3193 or 1590_._375_._peg_._3275)

80. Gly-Leu ABC transporters, EC 3.A.1.5.-
   H2O [cytosol] + ATP [cytosol] + Gly-Leu [extracellular] → ADP [cytosol] + Phosphate [cytosol] + H+ [cytosol] + Gly-Leu [cytosol]
   Genes: 1590_._375_._peg_._3197 or 1590_._375_._peg_._3195 or 1590_._375_._peg_._3196 or (1590_._375_._peg_._1359 or 1590_._375_._peg_._2641 or 1590_._375_._peg_._2642 or 1590_._375_._peg_._2997 or 1590_._375_._peg_._3048 or 1590_._375_._peg_._3193 or 1590_._375_._peg_._3275)

81. Biotin ABC transporter
   H2O [cytosol] + ATP [cytosol] + BIOT [extracellular] → ADP [cytosol] + Phosphate [cytosol] + H+ [cytosol] + BIOT [cytosol]
   Genes: 1590_._375_._peg_._1763

82. ABC-type manganese permease complex, EC 3.6.3.35, 3.A.1.15.-, 7.2.2.c
   H2O [cytosol] + ATP [cytosol] + Mn2+ [extracellular] → ADP [cytosol] + Phosphate [cytosol] + Mn2+ [cytosol] + H+ [cytosol]
   Genes: 1590_._375_._peg_._1182 and 1590_._375_._peg_._1183 and 1590_._375_._peg_._1184

83. O2 transport via diffusion
   O2 [extracellular] ⇌ O2 [cytosol]

84. Dipeptide transport via ABC system (gly-glu)
   H2O [cytosol] + ATP [cytosol] + gly-glu-L [extracellular] → ADP [cytosol] + Phosphate [cytosol] + H+ [cytosol] + gly-glu-L [cytosol]
   Genes: 1590_._375_._peg_._3197 or 1590_._375_._peg_._3195 or 1590_._375_._peg_._3196 or (1590_._375_._peg_._1359 or 1590_._375_._peg_._2641 or 1590_._375_._peg_._2642 or 1590_._375_._peg_._2997 or 1590_._375_._peg_._3048 or 1590_._375_._peg_._3193 or 1590_._375_._peg_._3275)

85. oligopeptide-transporting ATPase, EC 3.6.3.23, 3.A.1.5.-
   H2O [cytosol] + ATP [cytosol] + Ala-Gln [extracellular] → ADP [cytosol] + Phosphate [cytosol] + H+ [cytosol] + Ala-Gln [cytosol]
   Genes: 1590_._375_._peg_._3197 or 1590_._375_._peg_._3195 or 1590_._375_._peg_._3196 or (1590_._375_._peg_._1359 or 1590_._375_._peg_._2641 or 1590_._375_._peg_._2642 or 1590_._375_._peg_._2997 or 1590_._375_._peg_._3048 or 1590_._375_._peg_._3193 or 1590_._375_._peg_._3275)

86. Uracil permease, EC 2.A.40.-.-
   H+ [extracellular] + Uracil [extracellular] ⇌ H+ [cytosol] + Uracil [cytosol]
   Genes: 1590_._375_._peg_._1523 or 1590_._375_._peg_._473

87. ATP phosphohydrolase (polar-amino-acid-importing), EC 3.6.3.21, 7.4.2.1
   H2O [cytosol] + ATP [cytosol] + L-Glutamine [extracellular] → ADP [cytosol] + Phosphate [cytosol] + L-Glutamine [cytosol] + H+ [cytosol]
   Genes: 1590_._375_._peg_._1608

88. Dipeptide transport via ABC system (met-ala), EC 3.A.1.5.-
   H2O [cytosol] + ATP [cytosol] + met-L-ala-L [extracellular] → ADP [cytosol] + Phosphate [cytosol] + H+ [cytosol] + met-L-ala-L [cytosol]
   Genes: 1590_._375_._peg_._3197 or 1590_._375_._peg_._3195 or 1590_._375_._peg_._3196 or (1590_._375_._peg_._1359 or 1590_._375_._peg_._2641 or 1590_._375_._peg_._2642 or 1590_._375_._peg_._2997 or 1590_._375_._peg_._3048 or 1590_._375_._peg_._3193 or 1590_._375_._peg_._3275)

89. Dipeptide transport via ABC system (gly-asn), EC 3.A.1.5.-
   H2O [cytosol] + ATP [cytosol] + gly-asn-L [extracellular] → ADP [cytosol] + Phosphate [cytosol] + H+ [cytosol] + gly-asn-L [cytosol]
   Genes: 1590_._375_._peg_._3197 or 1590_._375_._peg_._3195 or 1590_._375_._peg_._3196 or (1590_._375_._peg_._1359 or 1590_._375_._peg_._2641 or 1590_._375_._peg_._2642 or 1590_._375_._peg_._2997 or 1590_._375_._peg_._3048 or 1590_._375_._peg_._3193 or 1590_._375_._peg_._3275)

90. Potassium uptake, EC 1.A.1.-.-
   K+ [extracellular] ⇌ K+ [cytosol]
   Genes: 1590_._375_._peg_._1885

91. oligopeptide-transporting ATPase, EC 3.6.3.23, 3.A.1.5.-
   H2O [cytosol] + ATP [cytosol] + Ala-His [extracellular] → ADP [cytosol] + Phosphate [cytosol] + H+ [cytosol] + Ala-His [cytosol]
   Genes: 1590_._375_._peg_._3197 or 1590_._375_._peg_._3195 or 1590_._375_._peg_._3196 or (1590_._375_._peg_._1359 or 1590_._375_._peg_._2641 or 1590_._375_._peg_._2642 or 1590_._375_._peg_._2997 or 1590_._375_._peg_._3048 or 1590_._375_._peg_._3193 or 1590_._375_._peg_._3275)

92. thiamine transport via ABC system, EC 7.6.2.p
   H2O [cytosol] + ATP [cytosol] + Thiamin [extracellular] → ADP [cytosol] + Phosphate [cytosol] + H+ [cytosol] + Thiamin [cytosol]
   Genes: 1590_._375_._peg_._2656 and 1590_._375_._peg_._2657

93. CO2 transporter via diffusion
   CO2 [extracellular] ⇌ CO2 [cytosol]

94. Menaquinone transport
   Menaquinone 7 [extracellular] → Menaquinone 7 [cytosol]

95. nonpolar-amino-acid-transporting ATPase, EC 3.6.3.22
   H2O [cytosol] + ATP [cytosol] + L-Isoleucine [extracellular] → ADP [cytosol] + Phosphate [cytosol] + H+ [cytosol] + L-Isoleucine [cytosol]

96. Heme transport via ABC system
   H2O [cytosol] + ATP [cytosol] + Heme [extracellular] → ADP [cytosol] + Phosphate [cytosol] + Heme [cytosol] + H+ [cytosol]

97. ATP-dependent permease AUS1
   Lanosterol [extracellular] → Lanosterol [cytosol]

98. calcium transport in/out via proton antiporter, EC 2.A.19.-.-
   Ca2+ [extracellular] + H+ [cytosol] → Ca2+ [cytosol] + H+ [extracellular]

99. folate transport via proton simport
   H+ [extracellular] + Folate [extracellular] → H+ [cytosol] + Folate [cytosol]

100. Octadecanoate transport via proton symport
   H+ [extracellular] + ocdca [extracellular] → H+ [cytosol] + ocdca [cytosol]

101. nonpolar-amino-acid-transporting ATPase, EC 3.6.3.22
   H2O [cytosol] + ATP [cytosol] + L-Valine [extracellular] → ADP [cytosol] + Phosphate [cytosol] + H+ [cytosol] + L-Valine [cytosol]

102. sulfate transport in via proton symport, EC 2.A.53.-.-
   Sulfate [extracellular] + H+ [extracellular] → Sulfate [cytosol] + H+ [cytosol]

103. NMN permease
   Nicotinamide ribonucleotide [extracellular] → Nicotinamide ribonucleotide [cytosol]

104. chlorideion transport out via diffusion
   Cl- [extracellular] → Cl- [cytosol]

105. spermidine transport via ABC system, EC 3.6.3.31
   H2O [cytosol] + ATP [cytosol] + Spermidine [extracellular] → ADP [cytosol] + Phosphate [cytosol] + H+ [cytosol] + Spermidine [cytosol]

106. Pantothenate sodium symporter
   PAN [extracellular] + Na+ [extracellular] → PAN [cytosol] + Na+ [cytosol]

107. Copper transport via ABC system
   H2O [cytosol] + ATP [cytosol] + Cu2+ [extracellular] → ADP [cytosol] + Phosphate [cytosol] + Cu2+ [cytosol] + H+ [cytosol]
   Genes: 1590_._375_._peg_._1532 or 1590_._375_._peg_._1955 or 1590_._375_._peg_._3344 or 1590_._375_._peg_._725

108. Copper-transporting ATPase, EC 3.6.3.-, 3.6.3.4, 3.A.3.-.-
   H2O [cytosol] + ATP [cytosol] + Cu2+ [cytosol] → ADP [cytosol] + Phosphate [cytosol] + Cu2+ [extracellular] + H+ [cytosol]
   Genes: 1590_._375_._peg_._1532 or 1590_._375_._peg_._1955 or 1590_._375_._peg_._3344 or 1590_._375_._peg_._725

109. Mg2+-importing ATPase, EC 3.6.3.2, 7.2.2.m
   H2O [cytosol] + ATP [cytosol] + Mg [extracellular] → ADP [cytosol] + Phosphate [cytosol] + H+ [cytosol] + Mg [cytosol]

110. magnesium transport in/out via permease (no H+), EC 1.A.35.-.-
   Mg [cytosol] ⇌ Mg [extracellular]
   Genes: 1590_._375_._peg_._2836

Genes: 1590_._375_._peg_._2727, 1590_._375_._peg_._1757, 1590_._375_._peg_._197, 1590_._375_._peg_._860, 1590_._375_._peg_._1759, 1590_._375_._peg_._198, 1590_._375_._peg_._859, 1590_._375_._peg_._1532, 1590_._375_._peg_._1955, 1590_._375_._peg_._3344, 1590_._375_._peg_._725, 1590_._375_._peg_._1867, 1590_._375_._peg_._3334, 1590_._375_._peg_._803, 1590_._375_._peg_._3197, 1590_._375_._peg_._3195, 1590_._375_._peg_._3196, 1590_._375_._peg_._1359, 1590_._375_._peg_._2641, 1590_._375_._peg_._2642, 1590_._375_._peg_._2997, 1590_._375_._peg_._3048, 1590_._375_._peg_._3193, 1590_._375_._peg_._3275, 1590_._375_._peg_._1614, 1590_._375_._peg_._1852, 1590_._375_._peg_._1856, 1590_._375_._peg_._2541, 1590_._375_._peg_._3203, 1590_._375_._peg_._3238, 1590_._375_._peg_._418, 1590_._375_._peg_._417, 1590_._375_._peg_._2746, 1590_._375_._peg_._1823, 1590_._375_._peg_._2667, 1590_._375_._peg_._2669, 1590_._375_._peg_._3182, 1590_._375_._peg_._1747, 1590_._375_._peg_._485, 1590_._375_._peg_._3264, 1590_._375_._peg_._1640, 1590_._375_._peg_._2911, 1590_._375_._peg_._1643, 1590_._375_._peg_._1644, 1590_._375_._peg_._1641, 1590_._375_._peg_._1642, 1590_._375_._peg_._2728, 1590_._375_._peg_._2075, 1590_._375_._peg_._2393, 1590_._375_._peg_._1320, 1590_._375_._peg_._2551, 1590_._375_._peg_._1832, 1590_._375_._peg_._1833, 1590_._375_._peg_._2413, 1590_._375_._peg_._1768, 1590_._375_._peg_._2586, 1590_._375_._peg_._15, 1590_._375_._peg_._2234, 1590_._375_._peg_._638, 1590_._375_._peg_._1632, 1590_._375_._peg_._1633, 1590_._375_._peg_._2210, 1590_._375_._peg_._1523, 1590_._375_._peg_._204, 1590_._375_._peg_._1175, 1590_._375_._peg_._1187, 1590_._375_._peg_._2967, 1590_._375_._peg_._2322, 1590_._375_._peg_._2320, 1590_._375_._peg_._2325, 1590_._375_._peg_._2326, 1590_._375_._peg_._2321, 1590_._375_._peg_._800, 1590_._375_._peg_._1110, 1590_._375_._peg_._1402, 1590_._375_._peg_._2739, 1590_._375_._peg_._1330, 1590_._375_._peg_._137, 1590_._375_._peg_._3073, 1590_._375_._peg_._664, 1590_._375_._peg_._1470, 1590_._375_._peg_._1471, 1590_._375_._peg_._1472, 1590_._375_._peg_._1473, 1590_._375_._peg_._2256, 1590_._375_._peg_._2458, 1590_._375_._peg_._3290, 1590_._375_._peg_._35, 1590_._375_._peg_._2836, 1590_._375_._peg_._2464, 1590_._375_._peg_._2465, 1590_._375_._peg_._2527, 1590_._375_._peg_._3024, 1590_._375_._peg_._1583, 1590_._375_._peg_._2209, 1590_._375_._peg_._1763, 1590_._375_._peg_._1182, 1590_._375_._peg_._1183, 1590_._375_._peg_._1184, 1590_._375_._peg_._473, 1590_._375_._peg_._1608, 1590_._375_._peg_._1885, 1590_._375_._peg_._2656, 1590_._375_._peg_._2657, 1590_._375_._peg_._1240, 1590_._375_._peg_._1250, 1590_._375_._peg_._1729, 1590_._375_._peg_._2367, 1590_._375_._peg_._2370, 1590_._375_._peg_._2448, 1590_._375_._peg_._2567, 1590_._375_._peg_._3118, 1590_._375_._peg_._464, 1590_._375_._peg_._3119, 1590_._375_._peg_._465

Subsystem: Transport